bsubtilis (hollowjellyfish0405/GEM-Analysis-gapseq-AlphaGEM-Zebrafish): lactose and galactose degradation I
Organism: an organism or community that the file does not name
4 reactions and 8 genes.

reaction | equation | compartment | EC | gene rule | PMID
rxn02332_c0: Lactose 6-phosphate 6-phosphogalactohydrolase | H2O + Lactose-6-phosphate -> beta-D-Glucose + 6-Phospho-D-galactose | cytosol | 3.2.1.85 | sp_O05508_O05508 or sp_P40740_P40740 or sp_P42403_P42403 or sp_P42973_P42973 | -
rxn02318_c0: D-Galactose 6-phosphate ketol-isomerase | 6-Phospho-D-galactose <-> D-Tagatose 6-phosphate | cytosol | 5.3.1.26 | - | -
rxn02314_c0: ATP:D-tagatose-6-phosphate 1-phosphotransferase | ATP + D-Tagatose 6-phosphate -> H+ + ADP + D-Tagatose 1,6-biphosphate | cytosol | 2.7.1.11 | sp_O31714_O31714 or sp_O34529_O34529 | -
rxn00787_c0: D-tagatose 1,6-bisphosphate D-glyceraldehyde-3-phosphate-lyase (glycerone-phosphate-forming) | D-Tagatose 1,6-biphosphate <-> Glycerone-phosphate + Glyceraldehyde3-phosphate | cytosol | 4.1.2.40 | sp_P13243_P13243 or sp_P42420_P42420 | -